One subsystem of Lactobacillus reuteri ATCC 53608 (Tjmoutinho/Lactobacillus), a genome-scale metabolic model of Limosilactobacillus reuteri subsp. suis: 4 reactions and 3 genes.
The model file names no subsystems; reactions are grouped by the subsystem or pathway that their identifiers have in BiGG, VMH, KEGG or MetaCyc, so a group may be only a fragment of its pathway.

- NADP + (S)-3-Hydroxybutyryl-CoA ⇌ NADPH + H+ + Acetoacetyl-CoA in the cytosol. (S)-3-Hydroxybutanoyl-CoA:NADP+ oxidoreductase (EC 1.1.1.157), encoded by 927703_._3_._peg_._1389 or 927703_._3_._peg_._1389.
- H2O + 4-Carboxy-2-hydroxymuconate semialdehyde ⇌ Formate + H+ + 4-Methylene-2-oxoglutarate in the cytosol. rxn11610 (EC 3.7.1.-), encoded by 927703_._3_._peg_._839.
- H+ + 4-Carboxymuconolactone → CO2 + 3-oxoadipate-enol-lactone in the cytosol. 4-Carboxymuconolactone carboxy-lyase (EC 4.1.1.44), encoded by 927703_._3_._peg_._1033.
- 2 H2O + 6-Ketoxycyclohex-1-ene-1-carboxyl-CoA ⇌ H+ + 3-Hydroxypimelyl-CoA in the cytosol. rxn03873 (EC 3.7.1.-, 3.7.1.21), encoded by 927703_._3_._peg_._839.

Genes: 927703_._3_._peg_._1389, 927703_._3_._peg_._839, 927703_._3_._peg_._1033

Subsystem: Benzoate degradation